AGORA2 Campylobacter jejuni subsp jejuni 2008 894: Nucleotide interconversion
Organism: Campylobacter jejuni subsp jejuni 2008 894
51 reactions and 30 genes.

reaction | equation | compartment | EC | gene rule | PMID
Adenylate Kinase | AMP + ATP <=> 2 ADP | cytosol | 2.7.4.3 | 889251.3.491_17.peg | -
adenylate kinase (Inorganic triphosphate) | AMP + triphosphate(5-) <=> ADP + Diphosphate | cytosol | 2.7.4.3 | CJE146_RS05905 or WP_002872374.1 | -
Adentylate Kinase (GTP) | AMP + GTP <=> ADP + GDP | cytosol | 2.7.4.10, 2.7.4.4 | 889251.3.491_17.peg | -
Adenosine Kinase | Adenosine + ATP => ADP + AMP + proton | cytosol | 2.7.1.20, 2.7.1.74 | CJE146_RS02670 or WP_002826882.1 | -
Adenylosuccinate Synthase | L-aspartate + GTP + IMP => N6-(1,2-Dicarboxyethyl)-AMP + GDP + 2 proton + hydrogenphosphate | cytosol | 6.3.4.4 | 889251.3.607.peg | -
3, 5-Bisphosphate Nucleotidase | Water + adenosine 3,5-bismonophosphate(4-) => AMP + hydrogenphosphate | cytosol | 3.1.3.7, 3.1.3.97 | CJE146_RS07190 | -
Cytidylate Kinase (CMP) | ATP + CMP <=> ADP + CDP | cytosol | 2.7.4.14, 2.7.4.25 | - | -
adenylate kinase (CTP) | AMP + CTP <=> ADP + CDP | cytosol | - | 889251.3.491_17.peg | -
Nucleoside-Diphosphate Kinase (ATP:CDP) | ATP + CDP <=> ADP + CTP | cytosol | 2.7.4.6 | CJE146_RS03115 or WP_002892848.1 | -
dCTP deaminase | CTP + Water + proton => Ammonium + UTP | cytosol | 3.5.4.13 | WP_002869981.1 or CJE146_RS04750 | -
CTP Synthase (NH3) | ATP + Ammonium + UTP => ADP + CTP + 2 proton + hydrogenphosphate | cytosol | 6.3.4.2 | CJE146_RS07555 or (WP_002893046.1 or CJE146_RS02210) | -
Nucleoside-Diphosphate Kinase (ATP:UDP) | ATP + UDP <=> ADP + UTP | cytosol | 2.7.4.6 | 889251.3.1054_16.peg | -
Uridine triphosphate:AMP phosphotransferase | AMP + UTP <=> ADP + UDP | cytosol | 2.7.4.10 | 889251.3.491_17.peg | -
Ribonucleoside-Diphosphate Reductase (CDP) | CDP + Reduced thioredoxin => dCDP + Water + Oxidized thioredoxin | cytosol | 1.17.4.1 | CJE146_RS04080 or CJE146_RS07540 | -
adenylate kinase (dCTP) | AMP + dCTP <=> ADP + dCDP | cytosol | - | 889251.3.491_17.peg | -
Nucleoside-Diphosphate Kinase (ATP:dCDP) | ATP + dCDP <=> ADP + dCTP | cytosol | 2.7.4.6 | CJE146_RS03115 or WP_002892848.1 | -
dCTP deaminase | dCTP + Water + proton => dUTP + Ammonium | cytosol | 3.5.4.13 | CJE146_RS04750 or WP_002869981.1 | -
adenylate kinase (dUTP) | AMP + dUTP <=> ADP + dUDP | cytosol | - | 889251.3.491_17.peg | -
Nucleoside-Diphosphate Kinase (ATP:dUDP) | ATP + dUDP <=> ADP + dUTP | cytosol | 2.7.4.6 | CJE146_RS03115 or WP_002892848.1 | -
ATP:dUMP Phosphotransferase | ATP + dUMP <=> ADP + dUDP | cytosol | 3.2.1.18 | (CJE146_RS03480 or WP_002892789.1) or WP_002893244.1 | -
Deoxyguanylate Kinase (dGMP:ATP) | ATP + dGMP <=> ADP + dGDP | cytosol | 2.7.4.12, 2.7.4.13, 2.7.4.8 | (CJE146_RS03480 or WP_002892789.1) or (CJE146_RS03480 or WP_002892789.1) | -
adenylate kinase (dGTP) | AMP + dGTP <=> ADP + dGDP | cytosol | - | 889251.3.491_17.peg | -
Nucleoside-Diphosphate Kinase (ATP:dGDP) | ATP + dGDP <=> ADP + dGTP | cytosol | 2.7.4.6 | CJE146_RS03115 or WP_002892848.1 | -
Deoxyuridine Kinase (ATP:Deoxyuridine) | ATP + Deoxyuridine => ADP + dUMP + proton | cytosol | 2.7.1.145, 2.7.1.21 | WP_002893071.1 | -
Thymidylate Synthase | dUMP + 5,10-Methylenetetrahydrofolate => 7,8-Dihydrofolate + dTMP | cytosol | 2.1.1.45 | - | -
DTMP Kinase | ATP + dTMP => ADP + dTDP | cytosol | 2.7.4.12, 2.7.4.13, 2.7.4.9 | CJE146_RS01155 or WP_002893244.1 | -
adenylate kinase (dTTP) | AMP + dTTP <=> ADP + dTDP | cytosol | - | 889251.3.491_17.peg | -
Nucleoside-Diphosphate Kinase (ATP:dTDP) | ATP + dTDP <=> ADP + dTTP | cytosol | 2.7.4.6 | CJE146_RS03115 or WP_002892848.1 | -
Guanosine ribohydrolase | Guanosine + Water => Guanine + D-ribose | cytosol | 3.2.2.1 | CJE146_RS03155 | -
IMP Dehydrogenase | Water + IMP + Nicotinamide adenine dinucleotide => proton + Nicotinamide adenine dinucleotide - reduced + Xanthosine 5-phosphate | cytosol | 1.1.1.205 | 889251.3.953_19.peg | -
GMP Synthase | ATP + L-glutamine + Water + Xanthosine 5-phosphate => AMP + L-glutamate + GMP + 2 proton + Diphosphate | cytosol | 6.3.5.2 | 889251.3.397_17.peg | -
Guanylate Kinase (GMP:ATP) | ATP + GMP <=> ADP + GDP | cytosol | 2.7.4.8 | (WP_002892789.1 or CJE146_RS03480) or (WP_002892789.1 or CJE146_RS03480) | -
guanylate kinase (GMPdATP) | dATP + GMP <=> dADP + GDP | cytosol | 2.7.4.8 | CJE146_RS03480 or WP_002892789.1 | -
adenylate kinase (dATP) | AMP + dATP <=> ADP + dADP | cytosol | - | 889251.3.491_17.peg | -
Nucleoside-Diphosphate Kinase (ATP:dADP) | ATP + dADP <=> ADP + dATP | cytosol | 2.7.4.6 | CJE146_RS03115 or WP_002892848.1 | -
ATP:AMP Phosphotransferase Ec:2.7.4.11 | ATP + dAMP(2-) <=> ADP + dADP | cytosol | 2.7.4.11 | WP_002872374.1 or CJE146_RS05905 | -
Inosine hydrolase | Water + Inosine => Hypoxanthine + D-ribose | cytosol | 3.2.2.8 | CJE146_RS03155 | -
Nucleoside-Diphosphate Kinase (ATP:GDP) | ATP + GDP <=> ADP + GTP | cytosol | 2.7.4.6 | CJE146_RS03115 or WP_002892848.1 | -
Nucleoside-Diphosphate Kinase (ATP:DIDP) | ATP + dIDP <=> ADP + dITP(4-) | cytosol | 2.7.4.6 | WP_002892848.1 | -
Nucleoside-Diphosphate Kinase (ATP:IDP) | ATP + IDP(3-) <=> ADP + ITP(3-) | cytosol | 2.7.4.6 | CJE146_RS03115 or WP_002892848.1 | -
ATP:nucleoside-phosphate phosphotransferase | ATP + Nucleoside phosphate <=> ADP + Nucleoside diphosphate | cytosol | - | WP_002892789.1 or CJE146_RS03480 | -
guanosine-3,5-bis(diphosphate) 3-diphosphatase | Water + Guanosine 3,5-bis(diphosphate) => GDP + Diphosphate | cytosol | 3.1.7.2 | CJE146_RS03505 | -
Ribonucleoside-Diphosphate Reductase (ADP) | ADP + Reduced thioredoxin => dADP + Water + Oxidized thioredoxin | cytosol | 1.17.4.1 | CJE146_RS04080 or CJE146_RS07540 | -
Ribonucleoside-Diphosphate Reductase (GDP) | GDP + Reduced thioredoxin => dGDP + Water + Oxidized thioredoxin | cytosol | 1.17.4.1 | CJE146_RS04080 or CJE146_RS07540 | -
Ribonucleoside-Diphosphate Reductase (UDP) | Reduced thioredoxin + UDP => dUDP + Water + Oxidized thioredoxin | cytosol | 1.17.4.1 | CJE146_RS04080 or CJE146_RS07540 | -
Sulfate Adenylyltransferase | ATP + proton + sulfate => 5-adenylyl sulfate(2-) + Diphosphate | cytosol | 2.7.7.4 | 889251.3.409_4.peg or 889251.3.410_11.peg | -
Adenylyl-Sulfate Kinase | 5-adenylyl sulfate(2-) + ATP => ADP + proton + Phosphoadenosine phosphosulfate | cytosol | 2.7.1.25 | 889251.3.1268.peg | -
Thymidine Kinase (ATP:Thymidine) | ATP + Thymidine => ADP + dTMP + proton | cytosol | 2.7.1.145, 2.7.1.21 | WP_002893071.1 | -
UMP Kinase | ATP + UMP <=> ADP + UDP | cytosol | 2.7.4.14, 2.7.4.22, 2.7.4.4 | (WP_002872374.1 or CJE146_RS05905) or (CJE146_RS03480 or WP_002892789.1) | -
Guanosine Aminohydrolase | Guanosine + Water + proton <=> Ammonium + xanthosine | cytosol | 3.5.4.15 | CJE146_RS04575 | -
Xanthosine hydrolase | Water + xanthosine => D-ribose + Xanthine | cytosol | 3.2.2.8 | CJE146_RS03155 | -